Triacylglycerol Metabolism TG(15:0/15:1(9Z)/15:1(9Z)) (SMP0006839, PW007697)

Organism: Saccharomyces cerevisiae
Category: Metabolic

Description:
A triglyceride (TG, triacylglycerol, TAG, or triacylglyceride) is an ester derived from glycerol and three fatty acids. The biosynthesis of triacylglycerol is localized to the endoplasmic reticulum membrane and starts with glycerol 3-phosphate reacting with acyl-CoA through a glycerol-3-phosphate O-acyltransferase resulting in the release of lysophosphatidic acid (LPA). This, in turn, reacts with an acyl-CoA through a lipase complex resulting in the release of CoA and phosphatidic acid. Phosphatidic acid reacts with water through a phosphatidic acid phosphohydrolase 1 resulting in the release of a phosphate and a diacylglycerol. This reaction can be reversed through a CTP-dependent diacylglycerol kinase. The diacylglycerol reacts in the endoplasmic reticulum with an acyl-CoA through a diacylglycerol O-acyltransferase resulting in the release of coenzyme A and a triacylglycerol. Triacylglycerol metabolism begins with a reaction with water through lipase resulting in the release of a fatty acid, hydrogen ion, and a diacylglycerol. Diacylglycerol then reacts with a lipase 3 resulting in the release of a fatty acid and a monoacylglycerol. Monoacylglycerol reacts with monoglyceride lipase resulting in the release of a fatty acid in glycerol.

Proteins:
Lipase 3 (TGL3, P40308); Lipase 2 (TGL2, P54857); Lipase 5 (TGL5, Q12043); Lipase 4 (TGL4, P36165); Diacylglycerol O-acyltransferase 1 (DGA1, Q08650); Sterol esterase TGL1 (TGL1, P34163); Monoglyceride lipase (YJU3, P28321); Glycerol-3-phosphate O-acyltransferase 2 (GPT2, P36148); Glycerol-3-phosphate O-acyltransferase 1 (SCT1, P32784); acyl-CoA:lyso-phospholipid acyltransferase (ALE1, Q08548); Probable 1-acyl-sn-glycerol-3-phosphate acyltransferase (SLC1, P33333); Lysophosphatidic acid:oleoyl-CoA acyltransferase 1 (LOA1, Q06508); glycerol-3-phosphate O-acyltransferase / dihydroxyacetone phosphate acyltransferase (GPT2, P36148); CTP-dependent diacylglycerol kinase 1 (DGK1, Q12382); Phosphatidic acid phosphohydrolase 1 (PAH1, P32567)

Metabolites:
CDP; Coenzyme A; Cytidine triphosphate; DG(15:0/15:1(9Z)/0:0); Fatty Acid; Glycerol; Glycerol 3-phosphate; Hydrogen Ion; LPA(15:0/0:0); MG(16:0/0:0/0:0); PA(15:0/15:1(9Z)); Palmitic acid; Phosphate; TG(15:0/15:1(9Z)/15:1(9Z)); Water; long-chain fatty acyl-CoA

Reactions and transport:
1. long-chain fatty acyl-CoA + Glycerol 3-phosphate => Coenzyme A + LPA(15:0/0:0); enzyme: glycerol-3-phosphate O-acyltransferase / dihydroxyacetone phosphate acyltransferase (GPT2); EC 2.3.1.15,2.3.1.42
2. long-chain fatty acyl-CoA + LPA(15:0/0:0) => Coenzyme A + PA(15:0/15:1(9Z)); enzyme: oleoyl-CoA: lysophosphatidate acyltransferase (LOA1, ALE1, TGL4, SLC1, TGL5); EC 2.3.1.23,2.3.1.51
3. PA(15:0/15:1(9Z)) + Water => DG(15:0/15:1(9Z)/0:0) + Phosphate; enzyme: Phosphatidic acid phosphohydrolase 1 (PAH1); EC 3.1.3.4
4. Cytidine triphosphate + DG(15:0/15:1(9Z)/0:0) => PA(15:0/15:1(9Z)) + CDP + Hydrogen Ion; enzyme: CTP-dependent diacylglycerol kinase 1 (DGK1); EC 2.7.1.174
5. Water + DG(15:0/15:1(9Z)/0:0) => Palmitic acid + Hydrogen Ion + MG(16:0/0:0/0:0); enzyme: Lipase 3 (TGL3); EC 3.1.1.3
6. Water + MG(16:0/0:0/0:0) => Glycerol + Palmitic acid + Hydrogen Ion; enzyme: Monoglyceride lipase (YJU3); EC 3.1.1.23
7. DG(15:0/15:1(9Z)/0:0) + MG(16:0/0:0/0:0) => TG(15:0/15:1(9Z)/15:1(9Z))
8. TG(15:0/15:1(9Z)/15:1(9Z)) + Water => Hydrogen Ion + Fatty Acid + DG(15:0/15:1(9Z)/0:0); enzyme: triacylglycerol lipase complex (TGL3, TGL4, TGL5, TGL1, TGL2); EC 3.1.1.13
9. long-chain fatty acyl-CoA + DG(15:0/15:1(9Z)/0:0) => Coenzyme A + TG(15:0/15:1(9Z)/15:1(9Z)); enzyme: Diacylglycerol O-acyltransferase 1 (DGA1); EC 2.3.1.20,2.3.1.22
10. long-chain fatty acyl-CoA + Glycerol 3-phosphate => Coenzyme A + LPA(15:0/0:0); enzyme: Glycerol-3-phosphate O-acyltransferase (GPT2, SCT1); EC 2.3.1.15,2.3.1.42

References:
PMID 10515935, PMID 16916618, PMID 16267052, PMID 22345606